Organism: Bos taurus
Category: Metabolite Pathway / Metabolic
Propagated by homology from SMP0022811

Summary:
A triglyceride (TG, triacylglycerol, TAG, or triacylglyceride) is an ester derived from glycerol and three fatty acids. Triglycerides are the main constituents of body fat in humans and other animals, as well as vegetable fat. They are also present in the blood to enable the bidirectional transference of adipose fat and blood glucose from the liver, and are a major component of human skin oils. (Wikipedia) De novo biosynthesis of triglycerides is also known as the phosphatidic acid pathway, and it is mainly associated with the liver and adipose tissue. All membrane-localized enzymes are coloured dark green in the image. First, dihydroxyacetone phosphate (or glycerone phosphate) from glycolysis is used by the cytosolic enzyme glycerol-3-phosphate dehydrogenase [NAD(+)] to synthesize sn-glycerol 3-phosphate. Second, the mitochondrial outer membrane enzyme glycerol-3-phosphate acyltransferase esterifies an acyl-group to the sn-1 position of sn-glycerol 3-phosphate to form 1-acyl-sn-glycerol 3-phosphate (lysophosphatidic acid or LPA). The next three steps are localized to the endoplasmic reticulum membrane. The enzyme 1-acyl-sn-glycerol-3-phosphate acyltransferase converts LPA into phosphatidic acid (1,2-diacyl-sn-glycerol 3-phosphate) by esterifying an acyl-group to the sn-2 position of the glycerol backbone. Next, magnesium-dependent phosphatidate phosphatase catalyzes the conversion of phosphatidic acid into diacylglycerol. Last, the enzyme diacylglycerol O-acyltransferase synthesizes triacylglycerol from diacylglycerol and a fatty acyl-CoA.

Reactions among these elements:
1. Dihydroxyacetone phosphate + NADH => Glycerol 3-phosphate + NAD; catalyst: Glycerol-3-phosphate dehydrogenase [NAD(+)], cytoplasmic (GPD1)
2. Gondoyl-CoA + Glycerol 3-phosphate => Coenzyme A + LysoPA(20:1(11Z)/0:0); catalyst: Glycerol-3-phosphate acyltransferase (GNPAT)
3. LysoPA(20:1(11Z)/0:0) + Linoleoyl-CoA => Coenzyme A + PA(20:1(11Z)/18:2(9Z,12Z)); catalyst: 1-Acyl-sn-glycerol-3-phosphate acyltransferase
4. PA(20:1(11Z)/18:2(9Z,12Z)) + Water => DG(20:1(11Z)/18:2(9Z,12Z)/0:0) + Phosphate; catalyst: Phosphatidate phosphatase
5. DG(20:1(11Z)/18:2(9Z,12Z)/0:0) + Adrenoyl-CoA => TG(20:1(11Z)/18:2(9Z,12Z)/22:4(7Z,10Z,13Z,16Z)) + Coenzyme A; catalyst: Diacylglycerol O-acyltransferase

Proteins:
Glycerol-3-phosphate dehydrogenase [NAD(+)], cytoplasmic (GPD1, Q5EA88)

Metabolites:
Adrenoyl-CoA; Coenzyme A; DG(20:1(11Z)/18:2(9Z,12Z)/0:0); Dihydroxyacetone phosphate; Glycerol 3-phosphate; Gondoyl-CoA; Hydrogen Ion; Linoleoyl-CoA; LysoPA(20:1(11Z)/0:0); NAD; NADH; PA(20:1(11Z)/18:2(9Z,12Z)); Phosphate; TG(20:1(11Z)/18:2(9Z,12Z)/22:4(7Z,10Z,13Z,16Z)); Water

References:
PMID 16305752, PMID 16276094, PMID 11860120, PMID 19393038, PMID 11827942, PMID 12077321

Pathway: De Novo Triacylglycerol Biosynthesis TG(20:1(11Z)/18:2(9Z,12Z)/22:4(7Z,10Z,13Z,16Z)) (SMP0155462)